Recon3D_consistent (saracardoso/Metabolic_Models): VITAMIN A METABOLISM
Organism: Homo sapiens
44 reactions and 41 genes.
The model file names no subsystems; reactions are grouped by the subsystem or pathway that their identifiers have in BiGG, VMH, KEGG or MetaCyc, so a group may be only a fragment of its pathway.

1. Retinyl ester hydrolase (11-cis), extracellular
   Fatty acid 11-cis-retinol + H2O => R total 2 position + H+ + 11-cis-Retinol  (extracellular space)
   MetaNetX MNXR138788

2. Retinyl ester hydrolase, extracellular
   H2O + Fatty acid retinol => R total 2 position + H+ + All-trans-Retinol  (extracellular space)
   MetaNetX MNXR138786

3. Alcohol Dehydrogenase
   Nicotinamide adenine dinucleotide + All-trans-Retinol => H+ + Nicotinamide adenine dinucleotide - reduced + All-trans-Retinal  (endoplasmic reticulum)
   Genes: HSD17B6 or RDH5 or ADHFE1 or SDR16C5 or ADH6 or ADH1A or ADH7 or ADH1B or ADH5 or ADH4 or ADH1C

4. RE2651
   All-trans-Retinal <=> Cis-9-retinal  (endoplasmic reticulum)
   MetaNetX MNXR103423

5. Retinal Dehydrogenase
   H2O + Nicotinamide adenine dinucleotide + Cis-9-retinal <=> 9-cis-retinoate + 2 H+ + Nicotinamide adenine dinucleotide - reduced  (endoplasmic reticulum)
   MetaNetX MNXR103565

6. RE2658
   Retinoate <=> 9-cis-retinoate  (endoplasmic reticulum)
   MetaNetX MNXR103714

7. RE2655
   All-trans-Retinal <=> Cis-13-retinal  (endoplasmic reticulum)
   MetaNetX MNXR103713

8. Retinal Dehydrogenase
   H2O + Nicotinamide adenine dinucleotide + Cis-13-retinal <=> 2 H+ + Nicotinamide adenine dinucleotide - reduced + Retinoate  (endoplasmic reticulum)
   MetaNetX MNXR103783

9. RE2659
   Retinoate <=> 13-cis-retinoate  (endoplasmic reticulum)
   MetaNetX MNXR103424

10. Retinal Dehydrogenase
   H2O + Nicotinamide adenine dinucleotide + Cis-13-retinal <=> 13-cis-retinoate + 2 H+ + Nicotinamide adenine dinucleotide - reduced  (endoplasmic reticulum)
   MetaNetX MNXR103414

11. UDP-glucuronosyltransferase 1-10 precursor, microsomal (13-cis)
   13-cis-retinoate + UDP-D-glucuronate => 13-cis-retinoyl glucuronide + UDP  (endoplasmic reticulum)
   Genes: UGT1A8 or UGT1A10 or UGT1A9 or UGT2B11 or UGT2B17 or UGT2B4 or UGT1A6 or UGT1A4 or UGT1A3 or UGT1A5 or UGT2B10 or UGT2B15 or UGT2B28 or UGT1A7 or UGT1A1
   MetaNetX MNXR105101

12. UDP-glucuronosyltransferase 1-10 precursor, microsomal, EC 2.4.1.17
   Retinoate + UDP-D-glucuronate => Retinoyl glucuronide + UDP  (endoplasmic reticulum)
   Genes: UGT1A10 or UGT1A8
   MetaNetX MNXR105100

13. Retinal:NAD+ Oxidoreductase
   H2O + Nicotinamide adenine dinucleotide + All-trans-Retinal => 2 H+ + Nicotinamide adenine dinucleotide - reduced + Retinoate  (endoplasmic reticulum)
   Genes: ALDH1A2 or ALDH1A1

14. Beta-Carotene dioxygenase, EC 1.14.99.36, 1.13.11.63
   Beta-Carotene + O2 => 2 All-trans-Retinal  (cytosol)
   Genes: BCO1
   Rhea 32890, 32888; KEGG R00032; MetaNetX MNXR96222

15. Retinal dehydrogenase (NADPH)
   H2O + Nicotinamide adenine dinucleotide phosphate + All-trans-Retinal => 2 H+ + Nicotinamide adenine dinucleotide phosphate - reduced + Retinoate  (cytosol)
   MetaNetX MNXR103413

16. 13-cis-retinoic acid isomerase
   Retinoate <=> 13-cis-retinoate  (cytosol)
   Genes: GSTM1 or GSTM1
   MetaNetX MNXR103424

17. Glucuronosyltransferase
   13-cis-retinoate + UDP-D-glucuronate => 13-cis-retinoyl glucuronide + UDP  (cytosol)
   Genes: UGT1A1

18. RE2658
   Retinoate <=> 9-cis-retinoate  (cytosol)
   MetaNetX MNXR103714

19. Retinoic acid hydroxylation (P450), EC 1.14.14.1
   H+ + Nicotinamide adenine dinucleotide phosphate - reduced + O2 + Retinoate => H2O + 4 hydroxy retinoic acid + Nicotinamide adenine dinucleotide phosphate  (cytosol)
   MetaNetX MNXR103421

20. Retinal isomerase (11-cis), EC 5.2.1.3
   All-trans-Retinal <=> 11-cis-Retinal  (cytosol)
   Rhea 24124, 24127; KEGG R02126; MetaNetX MNXR103422

21. Retinol dehydrogenase (11-cis,NADH), EC 1.1.1.315
   Nicotinamide adenine dinucleotide + 11-cis-Retinol <=> H+ + Nicotinamide adenine dinucleotide - reduced + 11-cis-Retinal  (cytosol)
   Genes: RDH5
   MetaNetX MNXR96889

22. Retinal isomerase (9-cis)
   All-trans-Retinal <=> Cis-9-retinal  (cytosol)
   MetaNetX MNXR103423

23. Retinol dehydrogenase (9-cis,NADH), EC 1.1.1.315
   Nicotinamide adenine dinucleotide + 9-cis-retinol <=> H+ + Nicotinamide adenine dinucleotide - reduced + Cis-9-retinal  (cytosol)
   Genes: RDH5
   MetaNetX MNXR103441

24. Retinol dehydrogenase (all-trans), EC 1.1.1.105, 1.1.1.1
   Nicotinamide adenine dinucleotide + All-trans-Retinol <=> H+ + Nicotinamide adenine dinucleotide - reduced + All-trans-Retinal  (cytosol)
   Genes: RDH5 or RDH16
   Rhea 48488, 48491; KEGG R02124; MetaNetX MNXR103439

25. Retinal dehydrogenase, EC 1.2.1.36
   H2O + Nicotinamide adenine dinucleotide + All-trans-Retinal => 2 H+ + Nicotinamide adenine dinucleotide - reduced + Retinoate  (cytosol)
   Rhea 42083, 42082; KEGG R02123; MetaNetX MNXR103412

26. HMR 6672
   Cis-13-retinal <=> All-trans-Retinal  (cytosol)

27. NADP-Retinol Dehydrogenase
   Nicotinamide adenine dinucleotide phosphate + All-trans-Retinol => H+ + Nicotinamide adenine dinucleotide phosphate - reduced + All-trans-Retinal  (endoplasmic reticulum)
   Genes: RDH11 or DHRS9 or RDH8 or RDH10 or RDH12 or DHRS3

28. Retinyl ester hydrolase (9-cis), extracellular
   Fatty acid 9-cis-retinol + H2O => R total 2 position + H+ + 9-cis-retinol  (extracellular space)
   MetaNetX MNXR138787

29. Lecithin retinol acyltransferase (11-cis)
   Phosphatidylcholine (homo sapiens) + 11-cis-Retinol => Fatty acid 11-cis-retinol + Lysophosphatidylcholine (homo sapiens)  (cytosol)
   MetaNetX MNXR101236

30. Retinyl ester hydrolase (11-cis)
   Fatty acid 11-cis-retinol + H2O => R total 2 position + H+ + 11-cis-Retinol  (cytosol)
   MetaNetX MNXR138788

31. Retinol dehydrogenase (11-cis,NADPH), EC 1.1.1.-
   Nicotinamide adenine dinucleotide phosphate + 11-cis-Retinol => H+ + Nicotinamide adenine dinucleotide phosphate - reduced + 11-cis-Retinal  (cytosol)
   Genes: RDH13 or RDH12 or RDH11 or RDH14 or SDR16C5
   MetaNetX MNXR96890

32. Retinol isomerase (11-cis), EC 5.2.1.7
   All-trans-Retinol <=> 11-cis-Retinol  (cytosol)
   MetaNetX MNXR104002

33. Lecithin retinol acyltransferase (9-cis)
   Phosphatidylcholine (homo sapiens) + 9-cis-retinol => Fatty acid 9-cis-retinol + Lysophosphatidylcholine (homo sapiens)  (cytosol)
   MetaNetX MNXR101238

34. Retinyl ester hydrolase (9-cis)
   Fatty acid 9-cis-retinol + H2O => R total 2 position + H+ + 9-cis-retinol  (cytosol)
   MetaNetX MNXR138787

35. Retinol dehydrogenase (9-cis,NADPH), EC 1.1.1.-
   Nicotinamide adenine dinucleotide phosphate + 9-cis-retinol => H+ + Nicotinamide adenine dinucleotide phosphate - reduced + Cis-9-retinal  (cytosol)
   Genes: SDR16C5 or RDH13 or RDH12 or RDH11 or RDH14 or RDH8
   MetaNetX MNXR103442

36. Retinol isomerase (9-cis)
   All-trans-Retinol <=> 9-cis-retinol  (cytosol)
   MetaNetX MNXR104003

37. Retinal dehydrogenase
   H2O + Nicotinamide adenine dinucleotide + Cis-13-retinal => 13-cis-retinoate + 2 H+ + Nicotinamide adenine dinucleotide - reduced  (cytosol)
   MetaNetX MNXR103414

38. Retinol dehydrogenase (all-trans,NADPH), EC 1.1.1.300, 1.1.1.-
   Nicotinamide adenine dinucleotide phosphate + All-trans-Retinol => H+ + Nicotinamide adenine dinucleotide phosphate - reduced + All-trans-Retinal  (cytosol)
   Genes: RDH10 or RDH13 or RDH12 or RDH11 or SDR16C5 or RDH14 or RDH8
   Rhea 25034, 25033; KEGG R08379; MetaNetX MNXR103440

39. Retinol dehydrogenase (13-cis,NADH)
   Nicotinamide adenine dinucleotide + Cis-13-retinol <=> H+ + Nicotinamide adenine dinucleotide - reduced + Cis-13-retinal  (cytosol)
   Genes: RDH5
   MetaNetX MNXR103443

40. Retinal dehydrogenase (NADPH)
   H2O + Nicotinamide adenine dinucleotide phosphate + Cis-13-retinal => 13-cis-retinoate + 2 H+ + Nicotinamide adenine dinucleotide phosphate - reduced  (cytosol)
   MetaNetX MNXR103415

41. Retinol acyltransferase
   Rtotal2coa c + All-trans-Retinol => Coenzyme A + Fatty acid retinol  (cytosol)
   MetaNetX MNXR103995

42. Retinyl ester hydrolase
   H2O + Fatty acid retinol => R total 2 position + H+ + All-trans-Retinol  (cytosol)
   Genes: PNPLA4
   MetaNetX MNXR138786

43. Lecithin retinol acyltransferase
   Phosphatidylcholine (homo sapiens) + All-trans-Retinol => Lysophosphatidylcholine (homo sapiens) + Fatty acid retinol  (cytosol)
   Genes: LRAT
   MetaNetX MNXR101235

44. Retinol isomerase (13-cis)
   All-trans-Retinol <=> Cis-13-retinol  (cytosol)
   MetaNetX MNXR104004

Genes: GSTM1, RDH5, RDH16, RDH10, RDH13, RDH12, RDH11, SDR16C5, RDH14, RDH8, HSD17B6, ADHFE1, ADH6, ADH1A, ADH7, ADH1B, ADH5, ADH4, ADH1C, BCO1, UGT1A1, DHRS9, DHRS3, ALDH1A2, ALDH1A1, LRAT, PNPLA4, UGT1A10, UGT1A8, UGT1A9, UGT2B11, UGT2B17, UGT2B4, UGT1A6, UGT1A4, UGT1A3, UGT1A5, UGT2B10, UGT2B15, UGT2B28, UGT1A7